Polycyclic aromatic hydrocarbon degradation in an organism or community that the file does not name
Subsystem of Bacteroides_SEED_model (alejandrocs98/masters-thesis), a genome-scale metabolic model of an organism or community that the file does not name. It holds 3 reactions and 2 genes.
The model file names no subsystems; reactions are grouped by the subsystem or pathway that their identifiers have in BiGG, VMH, KEGG or MetaCyc, so a group may be only a fragment of its pathway.

- H2O + NAD + 1-Hydroxy-2-naphthaldehyde ⇌ NADH + 2 H+ + 1-Hydroxy-2-naphthoate in the cytosol_0. rxn03921 (EC 1.2.1.-), encoded by BcWH2_00091.
- H2O + 2-Hydroxy-6-oxo-6-(2-carboxyphenyl)-hexa-2,4-dienoate ⇌ H+ + Oxopent-4-enoate + Phthalate in the cytosol_0. rxn07609 (EC 3.7.1.-), encoded by BcWH2_01649.
- H2O + NAD + o-Formylbenzoic acid ⇌ NADH + 2 H+ + Phthalate in the cytosol_0. 2 formylbenzoate NAD plus oxidoreductase (EC 1.2.1.78), encoded by BcWH2_00091.

Genes: BcWH2_00091, BcWH2_01649